Xylene degradation in Listeria monocytogenes serotype 4b (strain CLIP80459)
Subsystem of Path2Models BMID000000141847, a genome-scale metabolic model of Listeria monocytogenes serotype 4b (strain CLIP80459). It holds 3 reactions and 4 genes.
The model assigns no subsystems; reactions are grouped by the KEGG pathway of their KEGG reaction, so a group may be only a fragment of its pathway. Arrows are two-way because the pipeline did not curate directions.

reaction | equation | compartment | EC | gene rule | PMID
acetaldehyde:NAD+ oxidoreductase (CoA-acetylating) | H(+) + NADH(2-) + acetyl-CoA(4-) ⇌ CoA + acetaldehyde + NAD(+) | intracellular | 1.2.1.10 | Lm4b_01645 or MetaCyc_GJF9_1772_MONOMER | -
propanal:NAD+ oxidoreductase (CoA-acylating) | H(+) + NADH(2-) + propionyl-CoA(4-) ⇌ CoA + NAD(+) + propanal | intracellular | 1.2.1.10, 1.2.1.27 | Lm4b_01170 | -
2-Hydroxy-5-methyl-cis,cis-muconate 2-Oxo-5-methyl-cis-muconate isomerase | 2-Hydroxy-5-methyl-cis,cis-muconate ⇌ 5-methyl-2-oxo-3-hexene-1,6-dioate | intracellular | 5.3.2.- | Lm4b_02532 | -

Genes: Lm4b_01645, MetaCyc_GJF9_1772_MONOMER, Lm4b_01170, Lm4b_02532